Alternate Carbon, Levulinate Metabolism in an organism or community that the file does not name
Subsystem of SRR9220518.asm1 (Gibbons-Lab/2021_microbiome_course_data), a genome-scale metabolic model of an organism or community that the file does not name. It holds 7 reactions and 1 gene.
The model file names no subsystems; reactions are grouped by the subsystem or pathway that their identifiers have in BiGG, VMH, KEGG or MetaCyc, so a group may be only a fragment of its pathway.

- 4 Oxopentanoate + ATP + CoA => 4 Oxopentanoyl CoA + AMP + Diphosphate in the cytosol. Levulinate CoA ligase, no gene assigned.
- 4 Oxopentanoyl CoA + H+ + NADH => 4 Hydroxypentanoyl CoA + NAD+ in the cytosol. 4 Oxopentanoyl CoA 4 dehydrogenase (NAD), encoded by k141_30_188.
- 4 Hydroxypentanoyl CoA + ATP => 4 Phosphooxypentanoyl CoA + ADP + H+ in the cytosol. 4 Hydroxypentanoyl CoA kinase, no gene assigned.
- 4 Phosphooxypentanoyl CoA => 3 Pentenoyl CoA + Phosphate in the cytosol. 4 (Phosphooxy pentanoyl CoA mutase, no gene assigned.
- 3 Pentenoyl CoA <=> 2 Pentenoyl CoA in the cytosol. 4 (Phosphooxy pentanoyl CoA mutase, no gene assigned.
- 2 Pentenoyl CoA + H2O => 3-Hydroxypentoyl-CoA in the cytosol. 4 (Phosphooxy pentanoyl CoA mutase, no gene assigned.
- 4 Oxopentanoyl CoA + H+ + NADPH => 4 Hydroxypentanoyl CoA + NADP+ in the cytosol. 4 Oxopentanoyl CoA 4 dehydrogenase (NADP), encoded by k141_30_188.